Lactobacillus fructivorans strain ATCC 27394 (Tjmoutinho/Lactobacillus): genome-scale metabolic model of Fructilactobacillus fructivorans
File 1614.11.xml in the GitHub repository Tjmoutinho/Lactobacillus.

The model has 887 reactions, 999 metabolites and 370 genes. Metabolites by compartment: cytosol 907, extracellular 92.
The model file names no subsystems; reactions are grouped by the subsystem or pathway that their identifiers have in BiGG, VMH, KEGG or MetaCyc, so a group may be only a fragment of its pathway.

Subsystems (reactions, genes):
- Reactions with no subsystem: 246, 176
- Transport: 97, 43
- Exchange and demand reactions: 93, 0
- Pyrimidine metabolism: 37, 31
- Purine metabolism: 33, 27
- Porphyrin and chlorophyll metabolism: 25, 3
- Fatty acid biosynthesis: 18, 6
- Glycolysis / Gluconeogenesis: 15, 18
- Fatty acid elongation: 13, 2
- Pentose phosphate pathway: 12, 13
- Arginine and proline metabolism: 11, 9
- Glycine, serine and threonine metabolism: 11, 12
- Pantothenate and CoA biosynthesis: 10, 6
- Amino sugar and nucleotide sugar metabolism: 10, 8
- Alanine, aspartate and glutamate metabolism: 9, 8
- Galactose metabolism: 9, 7
- Terpenoid backbone biosynthesis: 9, 9
- Pyruvate metabolism: 9, 12
- One carbon pool by folate: 8, 5
- Nicotinate and nicotinamide metabolism: 8, 7
- Peptidoglycan biosynthesis: 7, 4
- Lysine biosynthesis: 7, 6
- Naphthalene degradation: 7, 6
- Ubiquinone and other terpenoid-quinone biosynthesis: 7, 1
- Propanoate metabolism: 6, 7
- Pentose and glucuronate interconversions: 6, 6
- Primary bile acid biosynthesis: 6, 2
- Glycerophospholipid metabolism: 6, 5
- Fructose and mannose metabolism: 6, 7
- Anthocyanin biosynthesis: 6, 1
- Folate biosynthesis: 6, 2
- Cysteine and methionine metabolism: 5, 5
- Vitamin B6 metabolism: 5, 2
- Thiamine metabolism: 5, 5
- Atrazine degradation: 4, 2
- Geraniol degradation: 4, 3
- Retinol metabolism: 4, 5
- alpha-Linolenic acid metabolism: 3, 1
- Glycerolipid metabolism: 3, 7
- Fatty Acid Degradation: 3, 6
- Valine, leucine and isoleucine degradation: 3, 2
- Butanoate metabolism: 3, 2
- superpathway of chorismate metabolism: 3, 1
- Streptomycin biosynthesis: 3, 4
- Drug metabolism - cytochrome P450: 3, 4
- Glutathione metabolism: 3, 2
- D-Glutamine and D-glutamate metabolism: 3, 4
- Benzoate degradation: 2, 2
- Starch and sucrose metabolism: 2, 1
- Limonene and pinene degradation: 2, 2
- Methane metabolism: 2, 3
- Taurine and hypotaurine metabolism: 2, 2
- Inositol phosphate metabolism: 2, 1
- Phenylalanine metabolism: 2, 2
- Steroid biosynthesis: 2, 1
- Riboflavin metabolism: 2, 1
- Carbon fixation in photosynthetic organisms: 2, 2
- Ether lipid metabolism: 2, 1
- Polycyclic aromatic hydrocarbon degradation: 2, 2
- Lysine degradation: 2, 1
- Chloroalkane and chloroalkene degradation: 2, 4
- Histidine metabolism: 2, 2
- Tryptophan metabolism: 2, 2
- D-Alanine metabolism: 2, 2
- Carotenoid biosynthesis: 2, 2
- Tyrosine metabolism: 2, 7
- (aminomethyl)phosphonate degradation: 1, 1
- Phosphonate and phosphinate metabolism: 1, 1
- pyruvate fermentation to opines: 1, 1
- poly(ribitol phosphate) wall teichoic acid biosynthesis I (B. subtilis): 1, 1
- Sphingolipid metabolism: 1, 2
- fructan biosynthesis: 1, 1
- citrate lyase activation: 1, 1
- Clavulanic acid biosynthesis: 1, 2
- acetyl-CoA fermentation to butanoate II: 1, 1
- Synthesis and degradation of ketone bodies: 1, 1
- succinoglycan biosynthesis: 1, 1
- Flavone and flavonol biosynthesis: 1, 1
- rubber biosynthesis: 1, 1
- beta-Alanine metabolism: 1, 1
- Nitrogen metabolism: 1, 2
- sophoraflavanone G biosynthesis: 1, 1
- heterolactic fermentation: 1, 1
- ATP biosynthesis: 1, 4
- Citrate cycle (TCA cycle): 1, 1
- Lipopolysaccharide biosynthesis: 1, 1
- superpathway of methylglyoxal degradation: 1, 3
- dibenzothiophene desulfurization: 1, 1
- Toluene degradation: 1, 1
- Cyanoamino acid metabolism: 1, 1
- ophiobolin F biosynthesis: 1, 1
- Metabolism of xenobiotics by cytochrome P450: 1, 4
- Ascorbate and aldarate metabolism: 1, 1
- Glycosphingolipid biosynthesis - ganglio series: 1, 1
- L-lysine biosynthesis V: 1, 2
- Drug metabolism - other enzymes: 1, 1
- C5-Branched dibasic acid metabolism: 1, 1
- sedoheptulose bisphosphate bypass: 1, 2
- Glyoxylate and dicarboxylate metabolism: 1, 1
- pentose phosphate pathway (oxidative branch) I: 1, 1
- superpathway of pentose and pentitol degradation: 1, 1
- enterobacterial common antigen biosynthesis: 1, 0
- L-leucine degradation I: 1, 0
- L-isoleucine degradation I: 1, 0
- Valine, leucine and isoleucine biosynthesis: 1, 0

Biomass reaction GramPositiveBiomass auto biomass: 41.2914 ATP + 0.00793966 NAD + 0.00793966 NADP + 0.00793966 CoA + 0.00793966 FAD + 0.00793966 Pyridoxal phosphate + 0.00793966 S-Adenosyl-L-methionine + 0.261005 L-Glutamate + 0.00793966 Heme + 0.00793966 Mn2+ + 0.409331 Glycine + 0.00793966 Zn2+ + 0.267561 L-Alanine + 0.0424026 GTP + 0.323695 L-Lysine + 0.148326 L-Aspartate + 0.00793966 GSH + 0.00793966 Sulfate + 0.193398 L-Arginine + 0.0261242 CTP + 0.261005 L-Glutamine + 0.216753 L-Serine + 0.00793966 TPP + 0.00793966 Cu2+ + 0.113498 L-Methionine + 0.0282247 UTP + 0.00793966 Ca2+ + 0.0544956 L-Tryptophan + 0.176189 L-Phenylalanine + 41.257 H+ + 0.11104 L-Tyrosine + 0.056954 L-Cysteine + 0.00793966 Tetrahydrofolate + 0.00793966 Cl- + 0.34746 L-Leucine + 0.0164592 dATP + 0.00793966 Putrescine + 0.0819482 L-Histidine + 0.161028 L-Proline + 0.148326 L-Asparagine + 0.00793966 Co2+ + 0.307716 L-Valine + 0.186842 L-Threonine + 0.00793966 Calomide + 0.00793966 10-Formyltetrahydrofolate + 0.00793966 K+ + 0.00793966 Riboflavin + 0.0104173 dGTP + 0.00793966 Mg + 0.00793966 Spermidine + 0.270429 L-Isoleucine + 0.00793966 5-Methyltetrahydrofolate + 0.0104173 dCTP + 0.0164592 TTP + 0.00793966 Siroheme + 0.00180606 Bactoprenyl diphosphate + 0.00793966 Fe2+ + 0.00793966 fe3 + 0.00180606 tcam + 0.00793966 ACP + 0.00793966 2-Demethylmenaquinone 8 + 0.00793966 Menaquinone 8 + 0.00858713 phosphatidylethanolamine dioctadecanoyl + 0.00858713 Phosphatidylglycerol dioctadecanoyl + 0.00793966 Ubiquinone-8 + 0.00180606 Peptidoglycan polymer (n subunits) + 0.00180606 glycerol teichoic acid (n=45), linked, unsubstituted + 0.00180606 glycerol teichoic acid (n=45), linked, D-ala substituted + 0.00180606 glycerol teichoic acid (n=45), linked, glucose substituted + 0.00858713 Diisoheptadecanoylphosphatidylethanolamine + 0.00858713 Dianteisoheptadecanoylphosphatidylethanolamine + 0.00858713 Diisoheptadecanoylphosphatidylglycerol + 0.00858713 Dianteisoheptadecanoylphosphatidylglycerol + 0.00180606 Stearoyllipoteichoic acid (n=24), linked, unsubstituted + 0.00180606 Isoheptadecanoyllipoteichoic acid (n=24), linked, unsubstituted + 0.00180606 Anteisoheptadecanoyllipoteichoic acid (n=24), linked, unsubstituted + 0.00180606 Stearoyllipoteichoic acid (n=24), linked, glucose substituted + 0.00180606 Isoheptadecanoyllipoteichoic acid (n=24), linked, glucose substituted + 0.00180606 Anteisoheptadecanoyllipoteichoic acid (n=24), linked, glucose substituted + 0.00180606 Stearoyllipoteichoic acid (n=24), linked, N-acetyl-D-glucosamine + 0.00180606 Isoheptadecanoyllipoteichoic acid (n=24), linked, N-acetyl-D-glucosamine + 0.00180606 Anteisoheptadecanoyllipoteichoic acid (n=24), linked, N-acetyl-D-glucosamine + 0.00180606 Stearoyllipoteichoic acid (n=24), linked, D-alanine substituted + 0.00180606 Isoheptadecanoyllipoteichoic acid (n=24), linked, D-alanine substituted + 0.00180606 Anteisoheptadecanoyllipoteichoic acid (n=24), linked, D-alanine substituted + 0.00858713 Stearoylcardiolipin (B. subtilis) + 0.00858713 Isoheptadecanoylcardiolipin (B. subtilis) + 0.00858713 Anteisoheptadecanoylcardiolipin (B. subtilis) + Protein biosynthesis + DNA replication + RNA transcription => 45.354 H2O + 41.257 ADP + 41.2491 Phosphate + 0.184899 PPi + 0.00793966 Dimethylbenzimidazole + 0.00793966 Cobinamide + Biomass + 0.00793966 apo-ACP + 0.00722423 Peptidoglycan polymer (n-1 subunits)